One subsystem of EMBL GEMs Clostridium sartagoforme AAU1, a genome-scale metabolic model of Clostridium sartagoforme AAU1: 4 reactions and 1 gene.
The model file names no subsystems; reactions are grouped by the subsystem or pathway that their identifiers have in BiGG, VMH, KEGG or MetaCyc, so a group may be only a fragment of its pathway.

- Acetyl-CoA + Decanoyl CoA <=> 3-Oxododecanoyl-CoA + Coenzyme A in the cytosol. Acetyl CoA C acyltransferase  decanoyl CoA (EC 2.3.1.16), no gene assigned.
- Acetyl-CoA + Dodecanoyl CoA n C120CoA <=> 3-Oxotetradecanoyl-CoA + Coenzyme A in the cytosol. Acetyl CoA C acyltransferase  dodecanoyl CoA, no gene assigned.
- Nicotinamide adenine dinucleotide + Decanoyl CoA <=> Trans-Dec-2-enoyl-CoA + H+ + Nicotinamide adenine dinucleotide - reduced in the cytosol. Acyl CoA dehydrogenase  decanoyl CoA (EC 1.1.1, 1.3.99.3), encoded by WP_016205740.1.
- Nicotinamide adenine dinucleotide + Dodecanoyl CoA n C120CoA <=> H+ + Nicotinamide adenine dinucleotide - reduced + Trans Dodec 2 enoyl CoA in the cytosol. Acyl CoA dehydrogenase  dodecanoyl CoA, encoded by WP_016205740.1.

Subsystem: Lipids